bin_48 (msysbio/microbetag): Sulfur metabolism
Organism: an organism or community that the file does not name
3 reactions and 7 genes.
The model file names no subsystems; reactions are grouped by the subsystem or pathway that their identifiers have in BiGG, VMH, KEGG or MetaCyc, so a group may be only a fragment of its pathway.

reaction | equation | compartment | EC | gene rule | PMID
thiosulfate:cyanide sulfurtranserase | HCN + H2S2O3 <-> Thiocyanate + H+ + Sulfite | cytosol | 2.8.1.1 | bin_48.peg.1328 | -
hydrogen-sulfide:NADP+ oxidoreductase | 3 H2O + 3 NADP + H2S <-> 3 NADPH + 3 H+ + Sulfite | cytosol | 1.8.1.2, 1.8.2.2 | bin_48.peg.228 and bin_48.peg.227 | -
adenosine 3',5'-bisphosphate,sulfite:oxidized-thioredoxin oxidoreductase (3'-phosphoadenosine-5'-phosphosulfate -forming) | 3-phosphoadenylylsulfate + trdrd -> Adenosine 3-5-bisphosphate + H+ + Sulfite + trdox | cytosol | 1.8.4.8 | bin_48.peg.226 or bin_48.peg.1744 or bin_48.peg.2049 or bin_48.peg.3373 | -